Pentose and glucuronate interconversions in Francisella tularensis subsp. tularensis
Subsystem of 119856.8 (emmamglass/Bacterial_Pathogens_GENRE_Database), a genome-scale metabolic model of Francisella tularensis subsp. tularensis. It holds 3 reactions and 3 genes.
The model file names no subsystems; reactions are grouped by the subsystem or pathway that their identifiers have in BiGG, VMH, KEGG or MetaCyc, so a group may be only a fragment of its pathway.
The model names genes by KEGG entries, such as ftd:AS84_1566. These are probably homologs, not this organism's own genes.

reaction | equation | compartment | EC | gene rule | PMID
rxn00196_c: 2,5-dioxopentanoate:NADP+ 5-oxidoreductase | 2,5-Dioxopentanoate + H2O + NADP ⇌ NADPH + 2-Oxoglutarate + 2 H+ | cytosol | 1.2.1.26, 1.2.1.3 | ftd:AS84_1566 | -
rxn01857_c: D-Altronate:NAD+ 3-oxidoreductase | D-Altronate + NAD ⇌ D-Tagaturonate + NADH + H+ | cytosol | 1.1.1.58 | sbu:SpiBuddy_3010 | -
rxn38117_c: GALU | UTP + Glucose-1-phosphate ⇌ PPi + UDP-glucose | cytosol | 2.7.7.9 | ftn:FTN_0729 | -